Glycolysis / Gluconeogenesis in an organism or community that the file does not name
Subsystem of CS_bin_22_pep (JianfengLiu1/Biohydrogen_GEMs_iMeta), a genome-scale metabolic model of an organism or community that the file does not name. It holds 12 reactions and 10 genes.
The model file names no subsystems; reactions are grouped by the subsystem or pathway that their identifiers have in BiGG, VMH, KEGG or MetaCyc, so a group may be only a fragment of its pathway.

1. Fructose 6-phosphate aldolase, EC 4.1.2
   D-Fructose 6-phosphate <-> Dihydroxyacetone + Glyceraldehyde 3-phosphate  (cytosol)

2. Fructose-bisphosphate aldolase, EC 4.1.2.13
   D-Fructose 1,6-bisphosphate <-> Dihydroxyacetone phosphate + Glyceraldehyde 3-phosphate  (cytosol)
   Genes: CS_bin_22_GM000366

3. Triose-phosphate isomerase, EC 5.3.1.1
   Dihydroxyacetone phosphate <-> Glyceraldehyde 3-phosphate  (cytosol)
   Genes: CS_bin_22_GM000456

4. Glyceraldehyde-3-phosphate dehydrogenase, EC 1.2.1.12, 1.2.1.59
   Glyceraldehyde 3-phosphate + NAD+ + Phosphate <-> 3-Phospho-D-glyceroyl phosphate + H+ + NADH  (cytosol)
   Genes: CS_bin_22_GM000365

5. Glyceraldehyde-3-phosphate dehydrogenase (NAD(P)+) (phosphorylating), EC 1.2.1.13, 1.2.1.59
   3-Phospho-D-glyceroyl phosphate + H+ + NADPH -> Glyceraldehyde 3-phosphate + NADP+ + Phosphate  (cytosol)
   Genes: CS_bin_22_GM000365

6. Phosphoglycerate kinase, EC 2.7.2.3
   3-Phospho-D-glycerate + ATP <-> 3-Phospho-D-glyceroyl phosphate + ADP  (cytosol)
   Genes: CS_bin_22_GM000456

7. Glycine-cleavage complex, EC 1.8.1.4
   Dihydrolipolprotein H2S2X + NAD+ -> H+ + Lipoylprotein S2X + NADH  (cytosol)
   Genes: CS_bin_22_GM000764 or (CS_bin_22_GM000654 and CS_bin_22_GM000655 and CS_bin_22_GM000764)

8. Hexokinase (D-glucose:ATP), EC 2.7.1.1, 2.7.1.2
   ATP + D-Glucose -> ADP + D-Glucose 6-phosphate + H+  (cytosol)
   Genes: CS_bin_22_GM000641

9. Pyruvate dehydrogenase, EC 1.2.1.51, 1.2.4.1, 1.8.1.4, 2.3.1.12
   CoA + NAD+ + Pyruvate -> Acetyl-CoA + CO2 + NADH  (cytosol)
   Genes: CS_bin_22_GM000764

10. Phosphofructokinase, EC 2.7.1.11
   ATP + D-Fructose 6-phosphate -> ADP + D-Fructose 1,6-bisphosphate + H+  (cytosol)
   Genes: CS_bin_22_GM000578

11. Phosphoglycerate mutase, EC 5.4.2.1, 5.4.2.11, 5.4.2.12
   D-Glycerate 2-phosphate <-> 3-Phospho-D-glycerate  (cytosol)
   Genes: CS_bin_22_GM000592

12. Pyruvate-ferredoxin oxidoreductase, EC 1.2.7.1, 1.2.7.11
   CoA + 2 Oxidized ferredoxin + Pyruvate -> Acetyl-CoA + CO2 + 2 Reduced ferredoxin + H+  (cytosol)
   Genes: CS_bin_22_GM000414

Genes: CS_bin_22_GM000366, CS_bin_22_GM000365, CS_bin_22_GM000764, CS_bin_22_GM000654, CS_bin_22_GM000655, CS_bin_22_GM000641, CS_bin_22_GM000578, CS_bin_22_GM000456, CS_bin_22_GM000592, CS_bin_22_GM000414